One subsystem of AGORA2 Olsenella sp SIT9, a genome-scale metabolic model of Olsenella sp SIT9, version 2.01: 5 reactions and 6 genes.
Reactions are grouped by the subsystem they have in other AGORA2 strains.

- L-alanine <=> D-alanine in the cytoplasm. Alanine Racemase (EC 5.1.1.1), encoded by BN3001_RS06155. Rhea 20252; KEGG R00401; MetaNetX MNXR95693.
- 2 D-alanine + ATP => ADP + D-Alanyl-D-alanine + H+ + phosphate in the cytoplasm. D-alanine--D-alanine ligase (EC 6.3.2.4), encoded by BN3001_RS05745. MetaNetX MNXR614.
- L-aspartate + ATP + L-citrulline => AMP + N(omega)-(L-Arginino)succinate + H+ + Diphosphate in the cytoplasm. Argininosuccinate Synthase (EC 6.3.4.5), encoded by BN3001_RS05795. Rhea 10935; KEGG R01954; MetaNetX MNXR95949.
- N(omega)-(L-Arginino)succinate <=> L-arginine + Fumarate in the cytoplasm. Argininosuccinate Lyase (EC 4.3.2.1), encoded by BN3001_RS05800. Rhea 24023; KEGG R01086; MetaNetX MNXR95948.
- 2-Oxoglutarate + L-aspartate <=> L-glutamate + Oxaloacetate in the cytoplasm. Aspartate Transaminase (EC 2.6.1.1), encoded by BN3001_RS06070 or BN3001_RS04615 or BN3001_RS06070. Rhea 21827; KEGG R00355; MetaNetX MNXR96079.

Genes: BN3001_RS05745, BN3001_RS06155, BN3001_RS05800, BN3001_RS05795, BN3001_RS06070, BN3001_RS04615

Subsystem: Alanine and aspartate metabolism